A KEGG organism pathway
Organism: Streptococcus agalactiae 138P (Prokaryotes > Bacteria > Bacilli > Streptococcus)
Derived from the reference map by orthology, which does not show that the pathway is active here.

## Reaction sequence 1
(1) Dimethylallyl diphosphate + Isopentenyl diphosphate => Geranyl diphosphate. Dimethylallyl diphosphate + Isopentenyl diphosphate <=> Diphosphate + Geranyl diphosphate (R01658, EC 2.5.1.1). Catalysed by geranylgeranyl diphosphate synthase, type II: V193_02780.
(2) Geranyl diphosphate + Isopentenyl diphosphate => trans,trans-Farnesyl diphosphate. Geranyl diphosphate + Isopentenyl diphosphate <=> Diphosphate + trans,trans-Farnesyl diphosphate (R02003, EC 2.5.1.10). Catalysed by geranylgeranyl diphosphate synthase, type II: V193_02780.
(3) trans,trans-Farnesyl diphosphate + Isopentenyl diphosphate => Geranylgeranyl diphosphate. trans,trans-Farnesyl diphosphate + Isopentenyl diphosphate <=> Diphosphate + Geranylgeranyl diphosphate (R02061, EC 2.5.1.29). Catalysed by geranylgeranyl diphosphate synthase, type II: V193_02780.

## Reaction sequence 2 (genes listed for only part of it)
(1) Acetyl-CoA <=> Acetoacetyl-CoA. 2 Acetyl-CoA <=> CoA + Acetoacetyl-CoA (R00238, EC 2.3.1.9). Catalysed by acetyl-CoA C-acetyltransferase: V193_02625.
(2) Acetoacetyl-CoA + Acetyl-CoA => (S)-3-Hydroxy-3-methylglutaryl-CoA. (S)-3-Hydroxy-3-methylglutaryl-CoA + CoA <=> Acetyl-CoA + H2O + Acetoacetyl-CoA (R01978, EC 2.3.3.10). Catalysed by hydroxymethylglutaryl-CoA synthase: V193_05810.
(3) (S)-3-Hydroxy-3-methylglutaryl-CoA => (R)-Mevalonate. Reaction R02082. No gene is listed for this step.
(4) (R)-Mevalonate => (R)-5-Phosphomevalonate. ATP + (R)-Mevalonate <=> ADP + (R)-5-Phosphomevalonate (R02245, EC 2.7.1.36). Catalysed by mevalonate kinase: V193_05860.
(5) (R)-5-Phosphomevalonate => (R)-5-Diphosphomevalonate. ATP + (R)-5-Phosphomevalonate <=> ADP + (R)-5-Diphosphomevalonate (R03245, EC 2.7.4.2). Catalysed by phosphomevalonate kinase: V193_05850.
(6) (R)-5-Diphosphomevalonate => Isopentenyl diphosphate. ATP + (R)-5-Diphosphomevalonate <=> ADP + Orthophosphate + Isopentenyl diphosphate + CO2 (R01121, EC 4.1.1.33). Catalysed by diphosphomevalonate decarboxylase: V193_05855.
(7) Isopentenyl diphosphate <=> Dimethylallyl diphosphate (R01123, EC 5.3.3.2). Catalysed by isopentenyl-diphosphate Delta-isomerase: V193_05845.

## Further reactions
  (S)-3-Hydroxy-3-methylglutaryl-CoA <=> (R)-Mevalonate. (R)-Mevalonate + CoA + 2 NAD+ <=> (S)-3-Hydroxy-3-methylglutaryl-CoA + 2 NADH + 2 H+ (R02081, EC 1.1.1.88). Catalysed by hydroxymethylglutaryl-CoA reductase: V193_05815.
  2-C-Methyl-D-erythritol 4-phosphate => 4-(Cytidine 5'-diphospho)-2-C-methyl-D-erythritol. 2-C-Methyl-D-erythritol 4-phosphate + CTP <=> 4-(Cytidine 5'-diphospho)-2-C-methyl-D-erythritol + Diphosphate (R05633, EC 2.7.7.60). Catalysed by 2-C-methyl-D-erythritol 4-phosphate cytidylyltransferase: V193_06305.
  trans,trans-Farnesyl diphosphate => di-trans,poly-cis-Undecaprenyl diphosphate. trans,trans-Farnesyl diphosphate + 8 Isopentenyl diphosphate <=> di-trans,poly-cis-Undecaprenyl diphosphate + 8 Diphosphate (R06447, EC 2.5.1.31). Catalysed by undecaprenyl diphosphate synthase: V193_08380.

This pathway is Terpenoid backbone biosynthesis - Streptococcus agalactiae 138P.
KEGG pathway sagp00900
Class: Metabolism > Metabolism of terpenoids and polyketides

Terpenoids, also known as isoprenoids, are a large class of natural products consisting of isoprene (C5) units. There are two biosynthetic pathways, the mevalonate pathway and the non-mevalonate pathway or the MEP/DOXP pathway, for the terpenoid building blocks: isopentenyl diphosphate (IPP) and dimethylallyl diphosphate (DMAPP). The action of prenyltransferases then generates higher-order building blocks: geranyl diphosphate (GPP), farsenyl diphosphate (FPP), and geranylgeranyl diphosphate (GGPP), which are the precursors of monoterpenoids (C10), sesquiterpenoids (C15), and diterpenoids (C20), respectively. Condensation of these building blocks gives rise to the precursors of sterols (C30) and carotenoids (C40). The MEP/DOXP pathway is absent in higher animals and fungi, but in green plants the MEP/DOXP and mevalonate pathways co-exist in separate cellular compartments. The MEP/DOXP pathway, operating in the plastids, is responsible for the formation of essential oil monoterpenes and linalyl acetate, some sesquiterpenes, diterpenes, and carotenoids and phytol. The mevalonate pathway, operating in the cytosol, gives rise to triterpenes, sterols, and most sesquiterpenes.

## Modules complete in this genome
  C10-C20 isoprenoid biosynthesis, bacteria (M00364)
